Tryptophan metabolism in Staphylococcus epidermidis RP62A
Subsystem of 176279.9 (emmamglass/PATHGENN), a genome-scale metabolic model of Staphylococcus epidermidis RP62A. It holds 11 reactions and 14 genes.
The model file names no subsystems; reactions are grouped by the subsystem or pathway that their identifiers have in BiGG, VMH, KEGG or MetaCyc, so a group may be only a fragment of its pathway.
Identifiers like vei:Veis_0353 are KEGG genes, often of other species, which seem to stand in for this genome's matching genes.

1. Indole Acetamide Hydrolase (rxn38702_c), EC 3.5.1.4
   Indole-3-acetamide + H2O => Indoleacetate + NH3  (cytosol)
   Genes: vei:Veis_0353 or lagg:B0E33_10030 or ser:SERP2295

2. Indole-3-acetaldehyde:NAD+ oxidoreductase (rxn31901_c), EC 1.2.1.3
   Indoleacetaldehyde + H2O + NAD <=> NADH + 2 H+ + Indoleacetate  (cytosol)
   Genes: ser:SERP2084 or ser:SERP1456 or ser:SERP1729 or sld:T261_0279

3. 2-Aminomuconate Aminohydrolase (rxn02743_c), EC 3.5.99.5
   o-Aminomuconate + H2O => 4-Oxalocrotonate + NH3  (cytosol)
   Genes: mmai:sS8_3505

4. Hydorogen-peroxide:hydrogen-peroxide oxidoreductase (rxn11962_c), EC 1.11.1.21, 1.11.1.6
   2 3-Hydroxyanthranilate + 4 O2 => 2 O2- + Cinnavalininate + 2 H2O2 + 2 H+  (cytosol)
   Genes: rsa:RSal33209_0845 or ser:SERP0903

5. 5-Hydroxyindoleacetaldehyde:NAD+ oxidoreductase (rxn33432_c), EC 1.2.1.3
   5-Hydroxyindoleacetaldehyde + H2O + NAD <=> 5-Hydroxyindoleacetate + NADH + 2 H+  (cytosol)
   Genes: ser:SERP2084 or ser:SERP1456 or ser:SERP1729 or sld:T261_0279

6. 2-Oxoadipate Dehydrogenase Complex (rxn33618_c), EC 1.2.4.2, 1.8.1.4, 2.3.1.61
   2-Oxoadipate + NAD + CoA <=> Glutaryl-CoA + NADH + CO2  (cytosol)
   Genes: ser:SERP0986

7. Indolepyruvate Decarboxylase (rxn18925_c), EC 4.1.1.43, 4.1.1.74
   Indolepyruvate + H+ <=> CO2 + Indoleacetaldehyde  (cytosol)
   Genes: sff:FOB90_05805

8. Arylformamidase (rxn34212_c), EC 3.5.1.9
   N-Formylkynurenine + H2O <=> L-Kynurenine + Formate + H+  (cytosol)
   Genes: smu:SMU_1172c

9. Aryl-formylamine amidohydrolase (rxn03362_c), EC 3.5.1.9
   5-Hydroxy-N-formylkynurenine + H2O <=> 5-Hydroxykynurenine + Formate + H+  (cytosol)
   Genes: smu:SMU_1172c

10. N-Formylanthranilate amidohydrolase (rxn00729_c), EC 3.5.1.9
   Formylanthranilate + H2O <=> Formate + H+ + Anthranilate  (cytosol)
   Genes: smu:SMU_1172c

11. Acetyl-CoA:aralkylamine N-acetyltransferase (rxn02084_c), EC 2.3.1.87
   Serotonin + Acetyl-CoA => N-Acetylserotonin + CoA + H+  (cytosol)
   Genes: pek:FFJ24_003525